2702.154 (emmamglass/bacterialvaginosis_interactions), a genome-scale metabolic model of Gardnerella vaginalis: subsystems with one or two reactions
The model file names no subsystems; reactions are grouped by the subsystem or pathway that their identifiers have in BiGG, VMH, KEGG or MetaCyc, so a group may be only a fragment of its pathway.
Gene identifiers with a prefix, such as gvh:HMPREF9231_1385, appear to be sequence matches in KEGG and can belong to other species.

lactose degradation II
- 3-Ketolactose + H2O ⇌ beta-D-Glucose + 3-Keto-beta-D-galactose in the cytosol. 3-Ketolactose Hydrolase (EC 3.2.1.23), encoded by gvh:HMPREF9231_1385 or alus:STSP2_02529 or lrs:PX52LOC_03356 or bbp:BBPR_0482.

Butirosin and neomycin biosynthesis
- NADPH + FMN + H+ ⇌ NADP + FMNH2 in the cytosol. FMN reductase (EC 1.5.1.-, 1.5.1.29, 1.5.1.38), encoded by gvh:HMPREF9231_0112.

D-Alanine metabolism
- L-Alanine ⇌ D-Alanine in the cytosol. ALAR (EC 5.1.1.1), encoded by coa:DR71_1499 or gvg:HMPREF0421_20911 or rrs:RoseRS_2559.
- ATP + 2 D-Alanine → ADP + Phosphate + H+ + Ala-Ala in the cytosol. ALAALAr (EC 6.3.2.4), encoded by gvh:HMPREF9231_1243.

Butanoate metabolism
- 4-Oxobutanoate + NADH + H+ ⇌ 4-Hydroxybutanoate + NAD in the cytosol. 4-Hydroxybutanoate:NAD+ oxidoreductase (EC 1.1.1.61, 1.2.1.16), encoded by gvh:HMPREF9231_0570.
- Butanal + NAD + CoA ⇌ Butyryl-CoA + NADH + H+ in the cytosol. butanal dehydrogenase (EC 1.2.1.10, 1.2.1.57, 1.2.1.87), encoded by gvg:HMPREF0421_21285 or gvh:HMPREF9231_0240.

Ascorbate and aldarate metabolism
- L-Ascorbate + Protein N-pros-phosphohistidine ⇌ L-Ascorbate 6-phosphate + Protein histidine in the cytosol. rxn07486 (EC 2.7.1.69), encoded by gvh:HMPREF9231_0676.

Fatty acid elongation
- Palmitoyl-CoA + H2O → Palmitate + CoA + H+ in the cytosol. Palmitoyl-Coa Deacylase (EC 3.1.2.2, 3.1.2.22), encoded by sper:EW093_07135.
- Acetyl-CoA + Butyryl-CoA ⇌ 3-Oxohexanoyl-CoA + CoA in the cytosol. Acetyl-Coa C-Acyltransferase, Putative / 3-Ketoacyl-Coa Thiolase, Putative (EC 2.3.1.16, 2.3.1.9), encoded by gvg:HMPREF0421_21107.

Steroid hormone biosynthesis
- Estrone 3-sulfate + H2O → Estrone + Sulfate + H+ in the cytosol. Estrone 3-sulfate sulfohydrolase (EC 3.1.6.1, 3.1.6.2), encoded by vir:X953_15095.

Inositol phosphate metabolism
- Inositol 1-phosphate + H2O → L-Inositol + Phosphate in the cytosol. 1D-myo-Inositol 1-phosphate phosphohydrolase (EC 3.1.3.25), encoded by gvg:HMPREF0421_20796.
- Inositol 4-phosphate + H2O → Phosphate + L-Inositol in the cytosol. 1D-myo-Inositol 4-phosphate phosphohydrolase (EC 3.1.3.25), encoded by gvg:HMPREF0421_20796.

Biosynthesis of ansamycins
- Aminofructose 6-phosphate + ribose-5-phosphate ⇌ Iminoerythrose 4-phosphate + Sedoheptulose7-phosphate in the cytosol. 1-deoxy-1-imino-D-erythrose 4-phosphate synthase (EC 2.2.1.1), encoded by gvg:HMPREF0421_20791.

glycerol degradation V
- Glycerone + Phosphoenolpyruvate → Pyruvate + Glycerone-phosphate in the cytosol. Phosphoenolpyruvate:glycerone phosphotransferase (EC 2.7.1.121), encoded by labt:FIU93_29430.

phenazine-1-carboxylate biosynthesis
- Chorismate + L-Glutamine ⇌ 2-amino-2-deoxyisochorismic acid + L-Glutamate in the cytosol. (2S)-2-Amino-4-Deoxychorismate:L-Glutamate Aminotransferase (EC 2.6.1.86), encoded by mste:MSTE_00260.

S-methyl-5'-thioadenosine degradation III
- H2O + H+ + 5-Methylthioadenosine ⇌ 5'-Deoxy-5'-methylthioinosine + NH3 in the cytosol. S-Methyl-5'-Thioadenosine Amidohydrolase (EC 3.5.4.31), encoded by ddl:Desdi_2652.

Styrene degradation
- Acrylamide + H2O → Acrylate + NH3 in the cytosol. Acrylamidase (EC 3.5.1.4), encoded by lagg:B0E33_10030 or vei:Veis_0353.

Tryptophan metabolism
- Indole-3-acetamide + H2O → Indoleacetate + NH3 in the cytosol. Indole Acetamide Hydrolase (EC 3.5.1.4), encoded by lagg:B0E33_10030 or vei:Veis_0353.
- Serotonin + Acetyl-CoA → N-Acetylserotonin + CoA + H+ in the cytosol. Acetyl-CoA:aralkylamine N-acetyltransferase (EC 2.3.1.87), encoded by sff:FOB90_08355.

superpathway of seleno-compound metabolism
- Selenide + O-Acetyl-L-serine ⇌ Selenocysteine + Acetate in the cytosol. O3-Acetyl-L-serine acetate-lyase (adding hydrogen sulfide) (EC 2.5.1.47), encoded by pfla:Pflav_073950 or gvh:HMPREF9231_0553.

Glutathione metabolism
- R-S-Cysteinylglycine + H2O ⇌ R-S-Alanine + Glycine in the cytosol. Cytosol Aminopeptidase (EC 3.4.11.1, 3.4.11.2, 3.4.11.23), encoded by gvh:HMPREF9231_0348.
- Cys-Gly + H2O ⇌ Glycine + L-Cysteine in the cytosol. L-cysteinylglycine dipeptidase (EC 3.4.11.1, 3.4.11.2, 3.4.11.23), encoded by gvh:HMPREF9231_0348.

Glycosphingolipid biosynthesis - ganglio series
- GM2 + H2O ⇌ N-Acetyl-beta-D-galactosamine + GM3 in the cytosol. N-Acetyl-D-galactosaminyl-(N-acetylneuraminyl)-D-galactosyl-D- glucosylceramide N-acetylhexosaminohydrolase (EC 3.2.1.52), encoded by acel:acsn021_26320 or vig:BKP57_05100 or air:NCTC12972_01135 or gdj:Gdia_1396.

Histidine metabolism
- imidazole acetol-phosphate + L-Glutamate ⇌ L-histidinol-phosphate + 2-Oxoglutarate in the cytosol. 5-Amino-2-oxopentanoate:2-oxoglutarate aminotransferase (EC 2.6.1.9), encoded by gvh:HMPREF9231_0222.

Cyanoamino acid metabolism
- H2O + (R)-Prunasin ⇌ Mandelonitrile + ALPHA-D-GLUCOSE in the cytosol. (R)-Prunasin beta-D-glucohydrolase (EC 3.2.1.118), encoded by noa:BKM31_32915 or now:GBF35_11770.
- (R)-Prunasin + ALPHA-D-GLUCOSE ⇌ (R)-Amygdalin + H2O in the cytosol. amygdalin beta-glucosidase (EC 3.2.1.117), encoded by noa:BKM31_32915 or now:GBF35_11770.

Phenylpropanoid biosynthesis
- beta-D-Glucosyl-2-coumarinate + H2O ⇌ 2-Coumarinate + beta-D-Glucose in the cytosol. Beta-D-Glucosyl-2-Coumarinate Glucohydrolase (EC 3.2.1.21), encoded by noa:BKM31_32915 or now:GBF35_11770.

Aminoacyl-tRNA biosynthesis
- Glu-tRNA(Gln) + H2O + ATP + L-Glutamine ⇌ Gln-tRNA(Gln) + ADP + Phosphate + L-Glutamate + H+ in the cytosol. Glu-Trna(Gln):L-Glutamine Amido-Ligase(Adp-Forming) (EC 6.3.5.7), encoded by gvh:HMPREF9231_1346 or nac:AQV86_03005 or gvh:HMPREF9231_1345 or gvg:HMPREF0421_20065.
- Asn-tRNA(Asn) + ADP + Phosphate + L-Glutamate + 2 H+ ⇌ Asp-tRNA(Asn) + H2O + ATP + L-Glutamine in the cytosol. Asp-tRNA(Asn):L-glutamine amido-ligase (ADP-forming) (EC 6.3.5.6), encoded by gvh:HMPREF9231_1346 or nac:AQV86_03005 or gvh:HMPREF9231_1345 or gvg:HMPREF0421_20065.

Chloroalkane and chloroalkene degradation
- cis-3-Chloro-2-propene-1-ol + NAD ⇌ cis-3-Chloroallyl aldehyde + NADH + H+ in the cytosol. cis-3-Chloro-2-propene-1-ol:NAD+ oxidoreductase (EC 1.1.1.1), encoded by gvg:HMPREF0421_21285 or gvg:HMPREF0421_20841 or gvh:HMPREF9231_0240.
- Ethyne + H2O + ATP + H+ + Reducedferredoxin ⇌ Ethylene + ADP + Phosphate + Oxidizedferredoxin in the cytosol. Reduced Ferredoxin:Acetylene Oxidoreductase (Atp-Hydrolysing) (EC 1.18.6.1), encoded by cyp:PCC8801_1785.

Naphthalene degradation
- (2-Naphthyl)methanol + NAD ⇌ 2-Naphthaldehyde + NADH + H+ in the cytosol. Alcohol:Nad+ Oxidoreductase (EC 1.1.1.1), encoded by gvg:HMPREF0421_21285 or gvg:HMPREF0421_20841 or gvh:HMPREF9231_0240.
- 1-Naphthalenemethanol + NAD ⇌ 1-Naphthaldehyde + NADH + H+ in the cytosol. 1-Hydroxymethylnaphthalene:Nad+ Oxidoreductase (EC 1.1.1.1), encoded by gvg:HMPREF0421_21285 or gvg:HMPREF0421_20841 or gvh:HMPREF9231_0240.

Fatty Acid Degradation
- 1-Alcohol + NAD ⇌ RCHO + NADH + H+ in the cytosol. primary_alcohol:NAD+ oxidoreductase (EC 1.1.1.1, 1.1.1.71), encoded by gvg:HMPREF0421_21285 or gvg:HMPREF0421_20841 or gvh:HMPREF9231_0240.
- 2 Acetyl-CoA ⇌ Acetoacetyl-CoA + CoA in the cytosol. Acetyl-Coa C-Acyltransferase, Putative / 3-Ketoacyl-Coa Thiolase, Putative (EC 2.3.1.9), encoded by gvg:HMPREF0421_21107.

Chlorocyclohexane and chlorobenzene degradation
- Chloroacetic acid + H2O ⇌ H+ + Cl- + Glycolate in the cytosol. Chloroacetic acid halidohydrolase (EC 3.8.1.2, 3.8.1.3), encoded by gvh:HMPREF9231_0881.

cyanate degradation
- H+ + H2CO3 ⇌ H2O + CO2 in the cytosol. Carbonic acid hydro-lyase (EC 4.2.1.1), encoded by gvg:HMPREF0421_20156.

enterobacterial common antigen biosynthesis
- UDP-N-acetylglucosamine + Undecaprenylphosphate ⇌ Undecaprenyl diphospho N-acetyl-glucosamine + UMP in the cytosol. Udp-N-Acetyl-D-Glucosamine:Undecaprenyl-Phosphate N-Acetyl-D-Glucosamine Phosphotransferase (EC 2.7.8.33), encoded by gvg:HMPREF0421_20944.

molybdenum cofactor biosynthesis
- Molybdate + 5'-O-{[({[(5aR,8R,9aR)-2-amino-4-oxo-6-sulfanyl-7-sulfido-3,5,5a,8,9a,10-hexahydro-4H-pyrano[3,2-g]pteridin-8-yl]methoxy}phosphinato)oxy]phosphinato}adenosine + H+ ⇌ Mo-molybdopterin + H2O + AMP in the cytosol. Adenylyl-Molybdopterin:Molybdate Molybdate Transferase (Amp-Forming) (EC 2.10.1.1), encoded by aai:AARI_04680 or lxl:KDY119_02433 or iva:Isova_2221.

Retinol metabolism
- Retinol + NAD ⇌ Retinal + NADH + H+ in the cytosol. Retinol Dehydrogenase (EC 1.1.1.1, 1.1.1.105), encoded by gvg:HMPREF0421_20841.

Sulfur metabolism
- Alkanesulfonate + O2 + FMNH2 ⇌ H2O + FMN + Sulfite + RCHO in the cytosol. alkanesulfonate, reduced-FMN:oxygen oxidoreductase (EC 1.14.14.5), encoded by pam:PANA_1376.

Synthesis and degradation of ketone bodies
- H2O + Acetyl-CoA + Acetoacetyl-CoA → HMG-CoA + CoA + H+ in the cytosol. Hydroxymethylglutaryl Coa Synthase, Mitochondrial (EC 2.3.3.10, 4.1.3.5), encoded by gvg:HMPREF0421_21109.

Limonene and pinene degradation
- (4S,7R)-4-Isopropenyl-7-methyl-2-oxo-oxepanone + H2O → (3S)-6-Hydroxy-3-isopropenyl-heptanoate + H+ in the cytosol. 4-isopropenyl-7-methyloxepan-2-one lactonohydrolase (EC 3.1.1.83), encoded by lmoi:VV02_08280.

Caprolactam degradation
- 2-Oxepanone + H2O → 6-Hydroxyhexanoate + H+ in the cytosol. epsilon-Caprolactone lactonohydrolase (EC 3.1.1.-, 3.1.1.17), encoded by lmoi:VV02_08280.

Biotin metabolism
- BIOT + ATP → Biotinyl-5-AMP + PPi in the cytosol. Biotin:CoA ligase (AMP-forming) (EC 6.2.1.11, 6.3.4.10, 6.3.4.11), encoded by gvh:HMPREF9231_1192 or dga:DEGR_01000.
- Apo-[carboxylase] + Biotinyl-5-AMP ⇌ AMP + 2 H+ + Holo-[carboxylase] in the cytosol. Biotinyl-5'-AMP:apo-[carboxylase] ligase (AMP-forming) (EC 6.3.4.10, 6.3.4.11, 6.3.4.15), encoded by gvh:HMPREF9231_1192 or dga:DEGR_01000.

ribose phosphorylation
- Ribose ⇌ beta-D-Ribofuranose in the cytosol. D-Ribose Pyranase (EC 5.-.-.-, 5.4.99.-, 5.4.99.62), encoded by gvg:HMPREF0421_20201.

base-degraded thiamine salvage
- NH3 + Toxopyrimidine → (4-amino-2-methylpyrimidin-5-yl)methanaminium + H2O + H+ in the cytosol. 4-amino-5-aminomethyl-2-methylpyrimidine aminohydrolase (EC 3.5.99.2), encoded by gvh:HMPREF9231_0569.

hypotaurine degradation
- Hypotaurine + Pyruvate ⇌ 2-sulfinoacetaldehyde + L-Alanine in the cytosol. rxn42436_c (EC 2.6.1.77), no gene assigned.
- H2O + 2-sulfinoacetaldehyde ⇌ Acetaldehyde + Sulfite in the cytosol. rxn44232_c, no gene assigned.

poly(ribitol phosphate) wall teichoic acid biosynthesis I (B. subtilis)
- UDP-N-acetyl-D-mannosamine + Undecaprenyl diphospho N-acetyl-glucosamine ⇌ N-Acetyl-beta-D-mannosaminyl-1,4-N-acetyl-D- glucosaminyldiphosphoundecaprenol + UDP in the cytosol. Udp-N-Acetyl-D-Mannosamine:N-Acetyl-Beta-D-Glucosaminyldiphosphoundecaprenol Beta-1,4-N-Acetylmannosaminyltransferase (EC 2.4.1.187), no gene assigned.

pyridoxal 5'-phosphate biosynthesis II
- L-Glutamine + ribose-5-phosphate + Glyceraldehyde3-phosphate → Pyridoxal phosphate + 3 H2O + Phosphate + L-Glutamate + H+ in the cytosol. Pyridoxal 5'-Phosphate Synthase (Glutamine Hydrolyzing) (EC 4.3.3.6), no gene assigned.

pyoverdine I biosynthesis
- L-Lysine + L-2,4-Diaminobutyrate + 2 N5-formyl-N5-hydroxy-L-ornithine + 11 ATP + L-Glutamate + L-Arginine + 2 L-Serine + L-Tyrosine + 2 L-Threonine ⇌ ferribactin + H2O + 11 PPi + 11 AMP + 22 H+ in the cytosol. rxn42091_c, no gene assigned.
- 2 N5-formyl-N5-hydroxy-L-ornithine + L-Glutamate + L-Lysine + L-Arginine + 2 L-Serine + L-Tyrosine + 2 L-Threonine + L-2,4-Diaminobutyrate ⇌ ferribactin + 12 H2O in the cytosol. RXN-11126, no gene assigned.

assimilatory sulfate reduction II
- 3 H2O + H2S + 6 Oxidized-ferredoxins ⇌ 6 H+ + Sulfite + 6 Reduced-ferredoxins in the cytosol. SULFITE-REDUCTASE-FERREDOXIN-RXN (EC 1.8.7.1), no gene assigned.

superpathway of ergosterol biosynthesis I
- NADH-P-OR-NOP + 2 Farnesyldiphosphate ⇌ Supraene + NAD(P)+ + 2 PPi + H+ in the cytosol. squalene synthase (EC 2.5.1.21), no gene assigned.

indole-3-acetate degradation
- O2 + 3 H+ + Anthranilate + NADH-P-OR-NOP ⇌ Catechol + CO2 + NH3 + NAD(P)+ in the cytosol. Anthranilate Hydroxylase (EC 1.14.12.1), no gene assigned.

archaetidylserine and archaetidylethanolamine biosynthesis
- (2S)-2,3-bis{[(3R,7R,11R)-3,7,11,15-tetramethylhexadecyl]oxy}propyl phosphate + 16 Oxidized-ferredoxins ⇌ 2,3-Bis-O-(geranylgeranyl)glycerol 1-phosphate + 16 H+ + 16 Reduced-ferredoxins in the cytosol. rxn45744_c, no gene assigned.
- 8 NAD(P)+ + (2S)-2,3-bis{[(3R,7R,11R)-3,7,11,15-tetramethylhexadecyl]oxy}propyl phosphate ⇌ 8 H+ + 2,3-Bis-O-(geranylgeranyl)glycerol 1-phosphate + 8 NADH-P-OR-NOP in the cytosol. rxn46348_c (EC 1.3.1.101), no gene assigned.

pyruvate to cytochrome bo oxidase electron transfer
- 2 Ubiquinol-8 [extracellular] + O2 [extracellular] + 4 H+ [extracellular] → 2 Ubiquinone-8 [cytosol] + 2 H2O [cytosol] + 4 H+ [cytosol]. Ubiquinol Oxidase (EC 1.10.3.-), no gene assigned.

Carotenoid biosynthesis
- 4,4'-Diaponeurosporene + 3 FADH2 → Dehydrosqualene + 3 FAD in the cytosol. 4,4'-Diapophytoene:Fad Oxidoreductase (EC 1.3.8.o), no gene assigned.
- Dehydrosqualene → 4,4'-Diaponeurosporene + 6 H+ in the cytosol. 4,4'-Diapophytoene:Fad Oxidoreductase (EC 1.3.8.2), no gene assigned.

fructoselysine and psicoselysine degradation
- fructoselysine + ATP ⇌ Fructoselysine 6-phosphate + ADP + H+ in the cytosol. rxn11510 (EC 2.7.1.-, 2.7.1.218), no gene assigned.

cellulose degradation I (cellulosome)
- Cellotetraose + 3 H2O ⇌ 4 D-Glucose in the cytosol. rxn46555_c, no gene assigned.

L-methionine biosynthesis IV (archaea)
- 3 H+ + H2S + L-Aspartate4-semialdehyde + 2 Reduced-ferredoxins ⇌ H2O + Homocysteine + 2 Oxidized-ferredoxins in the cytosol. rxn41427_c (EC 2.8.1.m), no gene assigned.

iron reduction and absorption
- 2 Fe2+ [extracellular] ⇌ 2 Fe2+ [cytosol]. RXN-9458.ce, no gene assigned.

1,3-propanediol biosynthesis (engineered)
- D-Glucose [extracellular] + H+ [extracellular] ⇌ D-Glucose [cytosol] + H+ [cytosol]. D-glucose transport in via proton symport, no gene assigned.

hydrogen production I
- NAD + 2 H2 + 2 Oxidized-ferredoxins ⇌ NADH + 3 H+ + 2 Reduced-ferredoxins in the cytosol. bifurcating [FeFe] hydrogenase (EC 1.12.1.4), no gene assigned.